AGORA2 Acinetobacter baumannii ABNIH5: Pyruvate metabolism
Organism: Acinetobacter baumannii ABNIH5
18 reactions and 28 genes.

- Aminoacetaldehyde + H2O + NAD+ ⇌ Glycine + 2 H+ + NADH in the cytosol. aldehyde dehydrogenase (aminoacetaldehyde, nad[c]) (EC 1.2.1.3), encoded by Acinetobacter_baumannii_ABNIH5__.RAST.CDS.2583 or Acinetobacter_baumannii_ABNIH5__.RAST.CDS.3702 or Acinetobacter_baumannii_ABNIH5__.RAST.CDS.2996 or Acinetobacter_baumannii_ABNIH5__.RAST.CDS.3719 or Acinetobacter_baumannii_ABNIH5__.RAST.CDS.750 or Acinetobacter_baumannii_ABNIH5__.RAST.CDS.1449 or Acinetobacter_baumannii_ABNIH5__.RAST.CDS.478.
- Acetate + ATP ⇌ Acetyl phosphate + ADP in the cytosol. acetate kinase (EC 2.7.2.1), encoded by Acinetobacter_baumannii_ABNIH5__.RAST.CDS.992.
- Acetyl-CoA + phosphate ⇌ Acetyl phosphate + CoA in the cytosol. phosphotransacetylase (EC 2.3.1.8), encoded by Acinetobacter_baumannii_ABNIH5__.RAST.CDS.991.
- CO2 + NADH + Succinyl-CoA → 2-Oxoglutarate + CoA + NAD+ in the cytosol. 2-Oxogluterate synthase (EC 1.2.4.2, 1.8.1.4, 2.3.1.61), encoded by Acinetobacter_baumannii_ABNIH5__.RAST.CDS.2191 or Acinetobacter_baumannii_ABNIH5__.RAST.CDS.2189 or Acinetobacter_baumannii_ABNIH5__.RAST.CDS.2190.
- D-Glyceraldehyde + H+ + NADH ⇌ Glycerol + NAD+ in the cytosol. alcohol dehydrogenase (glycerol) (EC 1.1.1.1), encoded by Acinetobacter_baumannii_ABNIH5__.RAST.CDS.2211 or Acinetobacter_baumannii_ABNIH5__.RAST.CDS.467 or Acinetobacter_baumannii_ABNIH5__.RAST.CDS.2210 or Acinetobacter_baumannii_ABNIH5__.RAST.CDS.1584 or Acinetobacter_baumannii_ABNIH5__.RAST.CDS.3722 or Acinetobacter_baumannii_ABNIH5__.RAST.CDS.909 or Acinetobacter_baumannii_ABNIH5__.RAST.CDS.2528.
- 2 Ferricytochrome c + L-lactate → 2 Ferrocytochrome C + 2 H+ + Pyruvate in the cytosol. L-Lactate dehydrogenase, irreversible, encoded by Acinetobacter_baumannii_ABNIH5__.RAST.CDS.492.
- D-lactate + NAD+ ⇌ H+ + NADH + Pyruvate in the cytosol. D-Lactate Dehydrogenase (EC 1.1.1.28), encoded by Acinetobacter_baumannii_ABNIH5__.RAST.CDS.491.
- H+ + Pyruvate → Acetaldehyde + CO2 in the cytosol. pyruvate decarboxylase (EC 4.1.1.1), encoded by Acinetobacter_baumannii_ABNIH5__.RAST.CDS.2998.
- Acetaldehyde + CoA + NAD+ ⇌ Acetyl-CoA + H+ + NADH in the cytosol. acetaldehyde dehydrogenase (acetylating) (EC 1.2.1.10), no gene assigned.
- Acetyl-CoA + Carboxybiotin-carboxyl-carrier protein → Holocarboxylase (biotin covalent bound to Lys residue of apoC) + Malonyl-CoA in the cytosol. Acetyl-CoA:carbon-dioxide ligase (ADP-forming) (EC 6.4.1.2), encoded by Acinetobacter_baumannii_ABNIH5__.RAST.CDS.829 and Acinetobacter_baumannii_ABNIH5__.RAST.CDS.1072.
- L-lactate + Ubiquinone-8 → Pyruvate + Ubiquinol-8 in the cytosol. L-Lactate dehydrogenase (ubiquinone) (EC 1.1.2.3), encoded by Acinetobacter_baumannii_ABNIH5__.RAST.CDS.492.
- L-lactate + Menaquinone 8 → Menaquinol 8 + Pyruvate in the cytosol. L-Lactate dehydrogenase (menaquinone) (EC 1.1.2.3), encoded by Acinetobacter_baumannii_ABNIH5__.RAST.CDS.492.
- L-malate + NADP+ → CO2 + NADPH + Pyruvate in the cytosol. Malic Enzyme (NADP) (EC 1.1.1.40), encoded by Acinetobacter_baumannii_ABNIH5__.RAST.CDS.700.
- H+ + Oxaloacetate + phosphate ⇌ CO2 + H2O + Phosphoenolpyruvate in the cytosol. phosphoenolpyruvate carboxylase, reversible (EC 4.1.1.31), encoded by Acinetobacter_baumannii_ABNIH5__.RAST.CDS.892.
- 2 Ferricytochrome c + D-lactate → 2 Ferrocytochrome C + 2 H+ + Pyruvate in the cytosol. D-Lactate dehydrogenase irreversible (EC 1.1.2.4, 1.1.2.5), encoded by Acinetobacter_baumannii_ABNIH5__.RAST.CDS.491.
- H2O + (R)-S-lactoylglutathionate(1-) → Reduced glutathione + H+ + D-lactate in the cytosol. Hydroxyacylglutathione Hydrolase (EC 3.1.2.6), encoded by Acinetobacter_baumannii_ABNIH5__.RAST.CDS.1712.
- Reduced glutathione + methylglyoxal → (R)-S-lactoylglutathionate(1-) in the cytosol. Lactoylglutathione Lyase (EC 4.4.1.5), encoded by Acinetobacter_baumannii_ABNIH5__.RAST.CDS.3020.
- D-lactate + Ubiquinone-8 → Pyruvate + Ubiquinol-8 in the cytosol. D-lactate dehydrogenase (EC 1.1.2.4), encoded by Acinetobacter_baumannii_ABNIH5__.RAST.CDS.491.

Genes: Acinetobacter_baumannii_ABNIH5__.RAST.CDS.2583, Acinetobacter_baumannii_ABNIH5__.RAST.CDS.3702, Acinetobacter_baumannii_ABNIH5__.RAST.CDS.2996, Acinetobacter_baumannii_ABNIH5__.RAST.CDS.3719, Acinetobacter_baumannii_ABNIH5__.RAST.CDS.750, Acinetobacter_baumannii_ABNIH5__.RAST.CDS.1449, Acinetobacter_baumannii_ABNIH5__.RAST.CDS.478, Acinetobacter_baumannii_ABNIH5__.RAST.CDS.829, Acinetobacter_baumannii_ABNIH5__.RAST.CDS.1072, Acinetobacter_baumannii_ABNIH5__.RAST.CDS.992, Acinetobacter_baumannii_ABNIH5__.RAST.CDS.2191, Acinetobacter_baumannii_ABNIH5__.RAST.CDS.2189, Acinetobacter_baumannii_ABNIH5__.RAST.CDS.2190, Acinetobacter_baumannii_ABNIH5__.RAST.CDS.2211, Acinetobacter_baumannii_ABNIH5__.RAST.CDS.467, Acinetobacter_baumannii_ABNIH5__.RAST.CDS.2210, Acinetobacter_baumannii_ABNIH5__.RAST.CDS.1584, Acinetobacter_baumannii_ABNIH5__.RAST.CDS.3722, Acinetobacter_baumannii_ABNIH5__.RAST.CDS.909, Acinetobacter_baumannii_ABNIH5__.RAST.CDS.2528, Acinetobacter_baumannii_ABNIH5__.RAST.CDS.491, Acinetobacter_baumannii_ABNIH5__.RAST.CDS.1712, Acinetobacter_baumannii_ABNIH5__.RAST.CDS.3020, Acinetobacter_baumannii_ABNIH5__.RAST.CDS.492, Acinetobacter_baumannii_ABNIH5__.RAST.CDS.700, Acinetobacter_baumannii_ABNIH5__.RAST.CDS.892, Acinetobacter_baumannii_ABNIH5__.RAST.CDS.991, Acinetobacter_baumannii_ABNIH5__.RAST.CDS.2998